ABC transporters - Salmonella enterica subsp. enterica serovar Dublin
KEGG pathway sed02010
Organism: Salmonella enterica subsp. enterica serovar Dublin (Prokaryotes > Bacteria > Enterobacteria > Salmonella)
Genes are placed on KEGG's reference pathway by orthology. The organism may not use every step.
Class: Environmental Information Processing > Membrane transport

[Interactions and regulation (reference wiring, genes placed by orthology)]
- Sulfate/Thiosulfate is linked to the complex of cysA + cysW + cysT + cysP (relation type not given).
- Orthophosphate is linked to the complex of pstB + pstA + pstC + pstS (relation type not given).
- L-Lysine/L-Arginine/L-Ornithine is linked to the complex of SeD_A2705 [argT] + hisQ + hisM + hisP (relation type not given).
- L-Glutamine is linked to the complex of glnQ + glnP + glnH (relation type not given).
- L-Histidine is linked to the complex of hisP + hisQ + hisM + SeD_A2704 [hisJ] (relation type not given).
- L-Arginine is linked to the complex of artP + artQ + artM + artI + artJ/SeD_A4748 [artJ] (relation type not given).
- L-Glutamate/L-Aspartate is linked to the complex of gltL + gltJ + gltK + gltI (relation type not given).
- Spermidine/Putrescine is linked to the complex of potA + SeD_A2141 [potB] + SeD_A2145 [potC] + SeD_A2146 [potD] (relation type not given).
- Thiamine is linked to the complex of thiQ + thiP (relation type not given).
- Molybdate is linked to the complex of SeD_A0873 [modF] + modC + modB + modA/SeD_A3488 [modA] (relation type not given).
- L-Cystine is linked to the complex of SeD_A1292 [tcyC] + SeD_A1291 [tcyB] + fliY (relation type not given).
- Lipoprotein is linked to the complex of lolD + lolE/lolC (relation type not given).
- Putrescine is linked to the complex of SeD_A0985 [potI] + potG + SeD_A0982 [potF] + SeD_A0984 [potH] (relation type not given).
- 2-Aminoethylphosphonate is linked to the complex of phnV + phnT + phnS + phnU (relation type not given).
- Lipopolysaccharide is linked to the complex of lptB + SeD_A4865 [lptG] + SeD_A4864 [lptF] (relation type not given).
- Heme is linked to the complex of ccmA + ccmB (relation type not given).
- Maltose/Maltodextrin is linked to the complex of malK + malG + malF + SeD_A4623 [malE] (relation type not given).
- Betaine/Choline/L-Proline is linked to the complex of proV + SeD_A3116 [proW] + SeD_A3117 [proX] (relation type not given).
- Betaine/Choline/L-Proline is linked to the complex of SeD_A1848 [opuA]/SeD_A2509 [opuA] + SeD_A2511 [opuC] (relation type not given).
- Galactose oligosaccharide/Cyclomaltodextrin/Maltodextrin is linked to malK (relation type not given).
- L-Valine/L-Leucine/L-Isoleucine is linked to the complex of SeD_A3931 [livF] + livG + livM + livH + livK/SeD_A3938 [livK] (relation type not given).
- Mannitol/D-Sorbitol is linked to malK (relation type not given).
- D-Methionine is linked to the complex of metN/SeD_A0560 [metN] + metI/SeD_A0561 [metI] + metQ/SeD_A0559 [metQ] (relation type not given).
- Oligopeptide is linked to the complex of oppF + oppD + oppC + oppB (relation type not given).
- Dipeptide/Heme/5-Aminolevulinate is linked to the complex of SeD_A4006 [dppF] + dppD + dppC + dppB + dppA (relation type not given).
- alpha,alpha-Trehalose/Maltose is linked to malK (relation type not given).
- Glutathione is linked to the complex of SeD_A0949 [gsiA] + SeD_A0952 [gsiD] + gsiC + SeD_A0950 [gsiB] (relation type not given).
- Phospholipid is linked to the complex of SeD_A3672 [mlaF] + SeD_A3671 [mlaE] + ttg2D + SeD_A3670 [mlaD] + SeD_A3668 [mlaB] (relation type not given).
- Vitamin B12 is linked to the complex of SeD_A2003 [btuD] + SeD_A2005 [btuC] + SeD_A0226 [btuF] (relation type not given).
- Coelichelin/Fe-enterobactin is linked to the complex of SeD_A0690 [fepB] + SeD_A0688 [fepD] + SeD_A0686 [fepC] + SeD_A0687 [fepG] (relation type not given).
- Fe(III)hydroxamate is linked to the complex of SeD_A0210 [fhuD] + SeD_A0211 [fhuB] + fhuC (relation type not given).
- Zinc cation is linked to the complex of znuC + znuB + znuA (relation type not given).
- Fe2+/Manganese is linked to the complex of SeD_A3172 [sitB] + SeD_A3174 [sitD] + SeD_A3173 [sitC] + SeD_A3171 [sitA] (relation type not given).
- Methyl beta-D-galactoside is linked to SeD_A2535 [mglC] (relation type not given).
- AI-2/D-Ribose/D-Xylose is linked to the complex of rbsA + rbsC + rbsB (relation type not given).
- Cobalt ion is linked to the complex of cbiQ + cbiM + SeD_A2355 [cbiO] + SeD_A2357 [cbiN] (relation type not given).
- Nickel is linked to the complex of cbiQ + cbiM + SeD_A2355 [cbiO] (relation type not given).
- AI-2 is linked to the complex of SeD_A4472 [lsrA] + SeD_A4475 [lsrD] + SeD_A4474 [lsrC] + SeD_A4476 [lsrB] (relation type not given).
- Biotin is linked to the complex of SeD_A3415 [ecfT] + SeD_A3416 [ecfA1] + SeD_A3417 [ecfA2] (relation type not given).
- sn-Glycerol 3-phosphate is linked to the complex of SeD_A3925 [ugpC] + SeD_A3926 [ugpE] + ugpA + ugpB (relation type not given).

[Genes]
- livG (SeD_A3932): branched-chain amino acid transport system ATP-binding protein [K01995]
- SeD_A3931: branched-chain amino acid transport system ATP-binding protein [K01996]
- livH (SeD_A3934): branched-chain amino acid transport system permease protein [K01997]
- livM (SeD_A3933): branched-chain amino acid transport system permease protein [K01998]
- livK (SeD_A3935): branched-chain amino acid transport system substrate-binding protein [K01999]
- SeD_A3938: branched-chain amino acid transport system substrate-binding protein [K01999]
- proV (SeD_A3115): glycine betaine/L-proline ABC transporter, ATP binding protein [K02000; EC 7.6.2.9]
- SeD_A3116: glycine betaine/proline transport system permease protein [K02001]
- SeD_A3117: glycine betaine/proline transport system substrate-binding protein [K02002]
- SeD_A2355: cobalt/nickel transport system ATP-binding protein [K02006]
- cbiM (SeD_A2358): cobalt/nickel transport system permease protein [K02007]
- cbiQ (SeD_A2356): cobalt/nickel transport system permease protein [K02008]
- SeD_A2357: cobalt/nickel transport protein [K02009]
- modC (SeD_A0878): molybdate ABC transporter, ATP-binding protein [K02017; EC 7.3.2.5]
- modB (SeD_A0877): molybdate transport system permease protein [K02018]
- modA (SeD_A0876): molybdate transport system substrate-binding protein [K02020]
- SeD_A3488: molybdate transport system substrate-binding protein [K02020]
- pstB (SeD_A4242): phosphate ABC transporter, ATP-binding protein [K02036; EC 7.3.2.1]
- pstC (SeD_A4244): phosphate transport system permease protein [K02037]
- pstA (SeD_A4243): phosphate transport system permease protein [K02038]
- pstS (SeD_A4245): phosphate transport system substrate-binding protein [K02040]
- cysA (SeD_A2807): sulfate/thiosulfate ABC transporter, ATP-binding protein [K02045; EC 7.3.2.3]
- cysT (SeD_A2809): sulfate/thiosulfate transport system permease protein [K02046]
- cysW (SeD_A2808): sulfate/thiosulfate transport system permease protein [K02047]
- cysP (SeD_A2810): sulfate/thiosulfate transport system substrate-binding protein [K02048]
- thiQ (SeD_A0110): thiamine ABC transporter, ATP-binding protein [K02062; EC 7.6.2.15]
- thiP (SeD_A0111): thiamine transport system permease protein [K02063]
- SeD_A3672: phospholipid/cholesterol/gamma-HCH transport system ATP-binding protein [K02065]
- SeD_A3671: phospholipid/cholesterol/gamma-HCH transport system permease protein [K02066]
- SeD_A3670: phospholipid/cholesterol/gamma-HCH transport system substrate-binding protein [K02067]
- metN (SeD_A0269): D-methionine transport system ATP-binding protein [K02071]
- SeD_A0560: D-methionine transport system ATP-binding protein [K02071]
- metI (SeD_A0268): D-methionine transport system permease protein [K02072]
- SeD_A0561: D-methionine transport system permease protein [K02072]
- metQ (SeD_A0267): D-methionine transport system substrate-binding protein [K02073]
- SeD_A0559: D-methionine transport system substrate-binding protein [K02073]
- ccmA (SeD_A2597): heme ABC exporter, ATP-binding protein CcmA [K02193; EC 7.6.2.5]
- ccmA (SeD_A4209): heme ABC exporter, ATP-binding protein CcmA [K02193; EC 7.6.2.5]
- ccmB (SeD_A2596): heme exporter protein B [K02194]
- ccmB (SeD_A4208): heme exporter protein B [K02194]
- ccmD (SeD_A2594): heme exporter protein D [K02196]
- ccmD (SeD_A4206): heme exporter protein D [K02196]
- fliY (SeD_A1289): cystine-binding periplasmic protein [K02424]
- SeD_A1009: macrolide transport system ATP-binding/permease protein [K05685; EC 7.6.2.-]
- SeD_A0873: molybdate transport system ATP-binding protein [K05776]
- ugpB (SeD_A3928): sn-glycerol 3-phosphate transport system substrate-binding protein [K05813]
- ugpA (SeD_A3927): sn-glycerol 3-phosphate transport system permease protein [K05814]
- SeD_A3926: sn-glycerol 3-phosphate transport system permease protein [K05815]
- SeD_A3925: sn-glycerol-3-phosphate import ATP-binding protein UgpC [K05816; EC 7.6.2.10]
- SeD_A2511: amine ABC transporter, periplasmic amine-binding protein [K05845]
- SeD_A1848: choline transport ATP-binding protein opuBA [K05847; EC 7.6.2.9]
- SeD_A2509: glycine betaine/carnitine/choline transport ATP-binding protein opuCA [K05847; EC 7.6.2.9]
- SeD_A2005: vitamin B12 transport system permease protein [K06073]
- SeD_A2003: vitamin B12 import ATP-binding protein BtuD [K06074; EC 7.6.2.8]
- SeD_A2606: multidrug/microcin transport system ATP-binding/permease protein [K06159]
- rbsD (SeD_A4273): cytoplasmic D-ribose-binding protein RbsD [K06726; EC 5.4.99.62]
- SeD_A0226: vitamin B12 transport system substrate-binding protein [K06858]
- lptB (SeD_A3678): lipopolysaccharide ABC transporter, ATP-binding protein [K06861; EC 7.5.2.5]
- SeD_A4864: lipopolysaccharide export system permease protein [K07091]
- SeD_A3668: phospholipid transport system transporter-binding protein [K07122]
- ttg2D (SeD_A3669): phospholipid transport system substrate-binding protein [K07323]
- lolE (SeD_A2149): lipoprotein-releasing system permease protein [K09808]
- lolC (SeD_A2151): lipoprotein-releasing system permease protein [K09808]
- lolD (SeD_A2150): lipoprotein-releasing system ATP-binding protein [K09810; EC 7.6.2.-]
- ftsX (SeD_A3940): cell division transport system permease protein [K09811]
- ftsE (SeD_A3941): cell division transport system ATP-binding protein [K09812]
- znuA (SeD_A1357): zinc transport system substrate-binding protein [K09815]
- znuB (SeD_A1355): zinc transport system permease protein [K09816]
- znuC (SeD_A1356): high-affinity zinc uptake ABC transporter, ATP-binding protein ZnuC [K09817; EC 7.2.2.20]
- artJ (SeD_A0991): arginine transport system substrate-binding protein [K09996]
- SeD_A4748: arginine transport system substrate-binding protein [K09996]
- artI (SeD_A0994): arginine transport system substrate-binding protein [K09997]
- artM (SeD_A0992): arginine transport system permease protein [K09998]
- artQ (SeD_A0993): arginine transport system permease protein [K09999]
- artP (SeD_A0995): arginine ABC transporter, ATP-binding protein [K10000; EC 7.4.2.1]
- gltI (SeD_A0770): glutamate/aspartate transport system substrate-binding protein [K10001]
- gltK (SeD_A0767): glutamate/aspartate transport system permease protein [K10002]
- gltJ (SeD_A0768): glutamate/aspartate transport system permease protein [K10003]
- gltL (SeD_A0766): glutamate/aspartate ABC transporter, ATP-binding protein [K10004; EC 7.4.2.1]
- SeD_A1291: L-cystine transport system permease protein [K10009]
- SeD_A1292: putative ABC transporter, ATP-binding protein [K10010; EC 7.4.2.1]
- SeD_A2705: lysine/arginine/ornithine transport system substrate-binding protein [K10013]
- SeD_A2704: histidine transport system substrate-binding protein [K10014]
- hisM (SeD_A2702): histidine transport system permease protein [K10015]
- hisQ (SeD_A2703): histidine transport system permease protein [K10016]
- hisP (SeD_A2701): histidine ABC transporter, ATP-binding protein [K10017; EC 7.4.2.1]
- glnH (SeD_A0925): glutamine transport system substrate-binding protein [K10036]
- glnP (SeD_A0924): glutamine transport system permease protein [K10037]
- glnQ (SeD_A0923): glutamine ABC transporter, ATP-binding protein [K10038; EC 7.4.2.1]
- SeD_A4623: maltose/maltodextrin transport system substrate-binding protein [K10108]
- malF (SeD_A4622): maltose/maltodextrin transport system permease protein [K10109]
- malG (SeD_A4621): maltose/maltodextrin transport system permease protein [K10110]
- malK (SeD_A4624): multiple sugar transport system ATP-binding protein [K10111; EC 7.5.2.-]
- rbsB (SeD_A4276): ribose transport system substrate-binding protein [K10439]
- rbsC (SeD_A4275): ribose transport system permease protein [K10440]
- rbsA (SeD_A4274): ribose ABC transporter, ATP-binding protein [K10441; EC 7.5.2.7]
- SeD_A2535: methyl-galactoside transport system permease protein [K10541]
- SeD_A4476: AI-2 transport system substrate-binding protein [K10555]
- SeD_A4474: AI-2 transport system permease protein [K10556]
- SeD_A4475: AI-2 transport system permease protein [K10557]
- SeD_A4472: AI-2 transport system ATP-binding protein [K10558]
- oppF (SeD_A1585): oligopeptide transport system ATP-binding protein [K10823]
- fhuC (SeD_A0209): ferrichrome ABC transporter, ATP-binding protein [K10829; EC 7.2.2.16]
- SeD_A2146: spermidine/putrescine transport system substrate-binding protein [K11069]
- SeD_A2145: spermidine/putrescine transport system permease protein [K11070]
- SeD_A2141: spermidine/putrescine transport system permease protein [K11071]
- potA (SeD_A2140): spermidine/putrescine ABC transporter, ATP-binding protein [K11072; EC 7.6.2.11]
- SeD_A0982: putrescine transport system substrate-binding protein [K11073]
- SeD_A0985: putrescine transport system permease protein [K11074]
- SeD_A0984: putrescine transport system permease protein [K11075]
- potG (SeD_A0983): putrescine ABC transporter, ATP-binding protein PotG [K11076; EC 7.6.2.16]
- phnS (SeD_A0470): 2-aminoethylphosphonate transport system substrate-binding protein [K11081]
- phnV (SeD_A0467): 2-aminoethylphosphonate transport system permease protein [K11082]
- phnU (SeD_A0468): 2-aminoethylphosphonate transport system permease protein [K11083]
- phnT (SeD_A0469): 2-aminoethylphosphonate transport system ATP-binding protein [K11084]
- msbA (SeD_A1049): lipid A export permease/ATP-binding protein MsbA [K11085; EC 7.5.2.6]
- SeD_A3171: manganese/iron transport system substrate-binding protein [K11604]
- SeD_A3173: manganese/iron transport system permease protein [K11605]
- SeD_A3174: manganese/iron transport system permease protein [K11606]
- SeD_A3172: manganese/iron transport system ATP-binding protein [K11607]
- SeD_A4865: lipopolysaccharide export system permease protein [K11720]
- dppA (SeD_A4010): dipeptide transport system substrate-binding protein [K12368]
- dppB (SeD_A4009): dipeptide transport system permease protein [K12369]
- dppC (SeD_A4008): dipeptide transport system permease protein [K12370]
- dppD (SeD_A4007): dipeptide transport system ATP-binding protein [K12371]
- SeD_A4006: dipeptide transport system ATP-binding protein [K12372]
- SeD_A4657: ATP-binding cassette, subfamily C, bacterial LapB [K12541]
- SeD_A0950: glutathione transport system substrate-binding protein [K13889]
- gsiC (SeD_A0951): glutathione transport system permease protein [K13890]
- SeD_A0952: glutathione transport system permease protein [K13891]
- SeD_A0949: glutathione transport system ATP-binding protein [K13892]
- SeD_A2567: microcin C transport system substrate-binding protein [K13893]
- SeD_A2568: microcin C transport system permease protein [K13894]
- SeD_A2569: microcin C transport system permease protein [K13895]
- SeD_A2570: microcin C transport system ATP-binding protein [K13896]
- oppB (SeD_A1582): oligopeptide transport system permease protein [K15581]
- oppC (SeD_A1583): oligopeptide transport system permease protein [K15582]
- oppD (SeD_A1584): oligopeptide transport system ATP-binding protein [K15583]
- cydC (SeD_A1021): ATP-binding cassette, subfamily C, bacterial CydC [K16012]
- cydD (SeD_A1022): ATP-binding cassette, subfamily C, bacterial CydD [K16013]
- SeD_A3415: energy-coupling factor transport system permease protein [K16785]
- SeD_A3416: energy-coupling factor transport system ATP-binding protein [K16786; EC 7.-.-.-]
- SeD_A3417: energy-coupling factor transport system ATP-binding protein [K16787; EC 7.-.-.-]
- SeD_A0503: ATP-binding cassette, subfamily B, multidrug efflux pump [K18889]
- SeD_A0504: ATP-binding cassette, subfamily B, multidrug efflux pump [K18890]
- SeD_A3072: ATP-binding cassette, subfamily B, salmochelin/enterobactin exporter [K18895]
- SeD_A1640: cationic peptide transport system substrate-binding protein [K19226]
- sapB (SeD_A1639): cationic peptide transport system permease protein [K19227]
- sapC (SeD_A1638): cationic peptide transport system permease protein [K19228]
- sapD (SeD_A1637): cationic peptide transport system ATP-binding protein [K19229]
- sapF (SeD_A1636): cationic peptide transport system ATP-binding protein [K19230]
- SeD_A4461: sulfate/thiosulfate transport system substrate-binding protein [K23163]
- SeD_A0690: ferric enterobactin transport system substrate-binding protein [K23185]
- SeD_A0688: iron-siderophore transport system permease protein [K23186]
- SeD_A0687: iron-siderophore transport system permease protein [K23187]
- SeD_A0686: ferric enterobactin transport ATP-binding protein FepC [K23188; EC 7.2.2.17, 7.2.2.-]
- SeD_A0210: ferric hydroxamate transport system substrate-binding protein [K23227]
- SeD_A0211: ferric hydroxamate transport system permease protein [K23228]
